One subsystem of EMBL GEMs Corynebacterium coyleae DSM 44184, a genome-scale metabolic model of Corynebacterium coyleae DSM 44184: 4 reactions and 1 gene.
The model file names no subsystems; reactions are grouped by the subsystem or pathway that their identifiers have in BiGG, VMH, KEGG or MetaCyc, so a group may be only a fragment of its pathway.

1. DCPDPS
   Farnesyl diphosphate + 7 Isopentenyl diphosphate → 7 Diphosphate + (E,E,E,E,E,E,E,Z,Z) Decaprenyl diphosphate  (cytosol)

2. UDPDPS2
   Isopentenyl diphosphate + (E,E,E,E,E,E,E,Z,Z) Decaprenyl diphosphate → Diphosphate + Undecaprenyl diphosphate  (cytosol)
   Genes: I6L55_RS01650

3. Decaprenyl synthase, EC 2.5.1.91
   Farnesyl diphosphate + 7 Isopentenyl diphosphate → 7 Diphosphate + All trans Decaprenyl diphosphate  (cytosol)

4. Undecaprenyl-diphosphate synthase
   Isopentenyl diphosphate + All trans Decaprenyl diphosphate → Diphosphate + Undecaprenyl diphosphate  (cytosol)
   Genes: I6L55_RS01650

Subsystem: Polyprenyl Metabolism